One subsystem of Roseibacterium-elongatum (paromita98/RECONSTRUCTION-OF-GENOME-SCALE-METABOLIC-MODEL), a genome-scale metabolic model of Roseicyclus elongatus: 10 reactions and 5 genes.

reaction | equation | compartment | EC | gene rule | PMID
ATP:alpha-D-glucose-1-phosphate adenylyltransferase | ATP + Glucose-1-phosphate ⇌ PPi + ADPglucose | cytosol | 2.7.7.27 | NZ_CP004372_1_2124468_2125691 | -
glycogen synthase (ADPGlc) | ADPglucose + glycogen(n-1) → ADP + Glycogen | cytosol | 2.4.1.21 | NZ_CP004372_1_2125712_2127124 | -
1,4-alpha-glucan branching enzyme | Amylose ⇌ Glycogen | cytosol | 2.4.1.18 | NZ_CP004372_1_2135452_2133674 | -
alpha-D-Glucose 1-phosphate 1,6-phosphomutase | Glucose-1-phosphate ⇌ D-glucose-6-phosphate | cytosol | 5.4.2.2, 2.7.5.1 | NZ_CP004372_1_2192197_2190839 | -
D-Ribose 1,5-phosphomutase | Ribose 1-phosphate ⇌ ribose-5-phosphate | cytosol | 5.4.2.2, 2.7.5.1 | NZ_CP004372_1_2192197_2190839 or NZ_CP004372_1_3513180_3512005 | -
alpha-D-Hexose 1-phosphate 1,6-phosphomutase | alpha-D-Hexose 1-phosphate ⇌ alpha-D-Hexose 6-phosphate | cytosol | 5.4.2.2, 2.7.5.1 | NZ_CP004372_1_2192197_2190839 | -
1,4-alpha-glucan branching enzyme (glycogen -> bglycogen) | branching glycogen → Glycogen | cytosol | 2.4.1.18 | NZ_CP004372_1_2135452_2133674 | -
alpha-D-glucose 1,6-phosphomutase | Glucose-1-phosphate ⇌ beta-D-Glucose 6-phosphate | cytosol | 5.4.2.2, 2.7.5.1 | NZ_CP004372_1_2192197_2190839 | -
D-Ribose 1,5-phosphomutase | Ribose 1-phosphate ⇌ alpha-D-Ribose 5-phosphate | cytosol | 5.4.2.2, 2.7.5.1 | NZ_CP004372_1_2192197_2190839 or NZ_CP004372_1_3513180_3512005 | -
rxn90051_c0 | H2O + 4 ATP + 4 Glucose-1-phosphate → 4 PPi + 4 ADP + glycogen(n-1) | cytosol | 2.4.1.21 | NZ_CP004372_1_2125712_2127124 | -

Genes: NZ_CP004372_1_2124468_2125691, NZ_CP004372_1_2192197_2190839, NZ_CP004372_1_3513180_3512005, NZ_CP004372_1_2135452_2133674, NZ_CP004372_1_2125712_2127124

Subsystem: glycogen biosynthesis I (from ADP-D-Glucose)